Microbial metabolism in diverse environments - Shigella boydii Sb227 (serotype 4) (part 1 of 2)
KEGG pathway sbo01120
Organism: Shigella boydii Sb227 (serotype 4) (Prokaryotes > Bacteria > Enterobacteria > Shigella)
The steps and any description are KEGG's general ones. This genome's genes are matched to them by orthology.
Class: Pathway map

Pentose phosphate pathway (Pentose phosphate cycle) (module M00004, complete in this genome):
Step 1: beta-D-Glucose 6-phosphate <=> D-Glucono-1,5-lactone 6-phosphate. beta-D-Glucose 6-phosphate + NADP+ <=> D-Glucono-1,5-lactone 6-phosphate + NADPH + H+ (R02736, EC 1.1.1.363, 1.1.1.49). Catalysed by glucose-6-phosphate 1-dehydrogenase: zwf (SBO_1160). Alternatively: beta-D-Glucose 6-phosphate + NAD+ <=> D-Glucono-1,5-lactone 6-phosphate + NADH + H+ (R10907, EC 1.1.1.363). Catalysed by glucose-6-phosphate 1-dehydrogenase: zwf.
Step 2: D-Glucono-1,5-lactone 6-phosphate <=> 6-Phospho-D-gluconate. D-Glucono-1,5-lactone 6-phosphate + H2O <=> 6-Phospho-D-gluconate (R02035, EC 3.1.1.31). Catalysed by 6-phosphogluconolactonase: ybhE (SBO_0654).
Step 3: 6-Phospho-D-gluconate <=> D-Ribulose 5-phosphate. 6-Phospho-D-gluconate + NADP+ <=> D-Ribulose 5-phosphate + CO2 + NADPH + H+ (R01528, EC 1.1.1.44). Catalysed by 6-phosphogluconate dehydrogenase: gnd (SBO_0858). Alternatively: 6-Phospho-D-gluconate + NAD+ <=> D-Ribulose 5-phosphate + CO2 + NADH + H+ (R10221, EC 1.1.1.343). Catalysed by 6-phosphogluconate dehydrogenase: gnd.
Step 4: D-Ribulose 5-phosphate <=> D-Xylulose 5-phosphate (R01529, EC 5.1.3.1). Catalysed by ribulose-phosphate 3-epimerase: rpe (SBO_3373).
Step 5: From the product of step 3: D-Ribulose 5-phosphate <=> D-Ribose 5-phosphate. D-Ribose 5-phosphate <=> D-Ribulose 5-phosphate (R01056, EC 5.3.1.6). Catalysed by ribose 5-phosphate isomerase A: rpiA (SBO_3079); ribose 5-phosphate isomerase B: rpiB (SBO_4116).
Step 6: D-Ribose 5-phosphate + D-Xylulose 5-phosphate <=> Sedoheptulose 7-phosphate + D-Glyceraldehyde 3-phosphate. Sedoheptulose 7-phosphate + D-Glyceraldehyde 3-phosphate <=> D-Ribose 5-phosphate + D-Xylulose 5-phosphate (R01641, EC 2.2.1.1). Catalysed by transketolase: tktA (SBO_3054).
Step 7: Sedoheptulose 7-phosphate + D-Glyceraldehyde 3-phosphate <=> D-Erythrose 4-phosphate + D-Fructose 6-phosphate (R08575, EC 2.2.1.2). Catalysed by transaldolase: talB (SBO_0009).
Step 8: D-Erythrose 4-phosphate + D-Xylulose 5-phosphate <=> D-Fructose 6-phosphate + D-Glyceraldehyde 3-phosphate. D-Fructose 6-phosphate + D-Glyceraldehyde 3-phosphate <=> D-Erythrose 4-phosphate + D-Xylulose 5-phosphate (R01067, EC 2.2.1.1). Catalysed by transketolase: tktA.
Step 9: D-Fructose 6-phosphate <=> alpha-D-Glucose 6-phosphate. alpha-D-Glucose 6-phosphate <=> D-Fructose 6-phosphate (R13199, EC 5.3.1.9). Catalysed by glucose-6-phosphate isomerase: pgi (SBO_4053).
Step 10: alpha-D-Glucose 6-phosphate <=> beta-D-Glucose 6-phosphate (R02739, EC 5.1.3.15, 5.3.1.9). Catalysed by glucose-6-phosphate 1-epimerase: yeaD (SBO_1313); glucose-6-phosphate isomerase: pgi.

Homoprotocatechuate degradation, homoprotocatechuate => 2-oxohept-3-enedioate (module M00533, complete in this genome):
Step 1: 3,4-Dihydroxyphenylacetate <=> 2-Hydroxy-5-carboxymethylmuconate semialdehyde. 3,4-Dihydroxyphenylacetate + Oxygen <=> 2-Hydroxy-5-carboxymethylmuconate semialdehyde (R03303, EC 1.13.11.15). Catalysed by 3,4-dihydroxyphenylacetate 2,3-dioxygenase: hpaD (SBO_4410).
Step 2: 2-Hydroxy-5-carboxymethylmuconate semialdehyde <=> 5-Carboxymethyl-2-hydroxymuconate. 2-Hydroxy-5-carboxymethylmuconate semialdehyde + NAD+ + H2O <=> 5-Carboxymethyl-2-hydroxymuconate + NADH + H+ (R04418, EC 1.2.1.60). Catalysed by 5-carboxymethyl-2-hydroxymuconic-semialdehyde dehydrogenase: hpaE (SBO_4411).
Step 3: 5-Carboxymethyl-2-hydroxymuconate <=> 5-Carboxy-2-oxohept-3-enedioate (R04379, EC 5.3.3.10). Catalysed by 5-carboxymethyl-2-hydroxymuconate isomerase: hpaF (SBO_4409).
Step 4: 5-Carboxy-2-oxohept-3-enedioate <=> 2-Hydroxyhepta-2,4-dienedioate. 5-Carboxy-2-oxohept-3-enedioate <=> 2-Hydroxyhepta-2,4-dienedioate + CO2 (R04380, EC 4.1.1.68). Catalysed by 5-oxopent-3-ene-1,2,5-tricarboxylate decarboxylase / 2-hydroxyhepta-2,4-diene-1,7-dioate isomerase: hpaG (SBO_4412).
Step 5: 2-Hydroxyhepta-2,4-dienedioate <=> 2-Oxohept-3-enedioate. 2-Oxohept-3-enedioate <=> 2-Hydroxyhepta-2,4-dienedioate (R04134, EC 5.3.3.-). Catalysed by 5-oxopent-3-ene-1,2,5-tricarboxylate decarboxylase / 2-hydroxyhepta-2,4-diene-1,7-dioate isomerase: hpaG.

Ascorbate degradation, ascorbate => D-xylulose-5P (module M00550, complete in this genome):
Step 1: Ascorbate <=> L-Ascorbate 6-phosphate. Protein N(pi)-phospho-L-histidine + Ascorbate <=> Protein histidine + L-Ascorbate 6-phosphate (R07671, EC 2.7.1.194). Catalysed by ascorbate PTS system EIIA or EIIAB component: ptxA (SBO_4260); ascorbate PTS system EIIB component: sgaB (SBO_4261); ascorbate PTS system EIIC component: sgaT (SBO_4262).
Step 2: L-Ascorbate 6-phosphate <=> 3-Dehydro-L-gulonate 6-phosphate. L-Ascorbate 6-phosphate + H2O <=> 3-Dehydro-L-gulonate 6-phosphate (R07677, EC 3.1.1.-). Catalysed by L-ascorbate 6-phosphate lactonase: yjfR (SBO_4263).
Step 3: 3-Dehydro-L-gulonate 6-phosphate <=> L-Xylulose 5-phosphate. 3-Dehydro-L-gulonate 6-phosphate + H+ <=> L-Xylulose 5-phosphate + CO2 (R07125, EC 4.1.1.85). Catalysed by 3-dehydro-L-gulonate-6-phosphate decarboxylase: sgaH (SBO_4259).
Step 4: L-Xylulose 5-phosphate <=> L-Ribulose 5-phosphate. L-Ribulose 5-phosphate <=> L-Xylulose 5-phosphate (R03244, EC 5.1.3.22). Catalysed by L-ribulose-5-phosphate 3-epimerase: sgaU (SBO_4258).
Step 5: L-Ribulose 5-phosphate <=> D-Xylulose 5-phosphate (R05850, EC 5.1.3.4). Catalysed by L-ribulose-5-phosphate 4-epimerase: araD (SBO_0048).

Entner-Doudoroff pathway, glucose-6P => glyceraldehyde-3P + pyruvate (module M00008, complete in this genome):
Step 1: beta-D-Glucose 6-phosphate <=> D-Glucono-1,5-lactone 6-phosphate. Reaction R02736 (zwf), as in step 1 of module M00004.
Step 2: D-Glucono-1,5-lactone 6-phosphate <=> 6-Phospho-D-gluconate. Reaction R02035 (ybhE), as in step 2 of module M00004.
Step 3: 6-Phospho-D-gluconate <=> 2-Dehydro-3-deoxy-6-phospho-D-gluconate. 6-Phospho-D-gluconate <=> 2-Dehydro-3-deoxy-6-phospho-D-gluconate + H2O (R02036, EC 4.2.1.12). Catalysed by phosphogluconate dehydratase: edd (SBO_1159).
Step 4: 2-Dehydro-3-deoxy-6-phospho-D-gluconate <=> D-Glyceraldehyde 3-phosphate + Pyruvate (R05605, EC 4.1.2.14). Catalysed by 2-dehydro-3-deoxyphosphogluconate aldolase / (4S)-4-hydroxy-2-oxoglutarate aldolase: eda (SBO_1158).

Assimilatory sulfate reduction, sulfate => H2S (module M00176, complete in this genome):
Step 1: Sulfate <=> Adenylyl sulfate. ATP + Sulfate <=> Diphosphate + Adenylyl sulfate (R00529, EC 2.7.7.4). Catalysed by sulfate adenylyltransferase subunit 1: cysN (SBO_2769); sulfate adenylyltransferase subunit 2: cysD (SBO_2768).
Step 2: Adenylyl sulfate <=> 3'-Phosphoadenylyl sulfate. ATP + Adenylyl sulfate <=> ADP + 3'-Phosphoadenylyl sulfate (R00509, EC 2.7.1.25). Catalysed by adenylylsulfate kinase: cysC (SBO_2770).
Step 3: 3'-Phosphoadenylyl sulfate <=> Sulfite. Thioredoxin + 3'-Phosphoadenylyl sulfate <=> Thioredoxin disulfide + Sulfite + Adenosine 3',5'-bisphosphate (R02021, EC 1.8.4.8). Catalysed by phosphoadenosine phosphosulfate reductase: cysH (SBO_2645).
Step 4: Sulfite <=> Hydrogen sulfide. Hydrogen sulfide + 3 NADP+ + 3 H2O <=> Sulfite + 3 NADPH + 3 H+ (R00858, EC 1.8.1.2). Catalysed by sulfite reductase (NADPH) flavoprotein alpha-component: cysJ (SBO_2647); sulfite reductase (NADPH) hemoprotein beta-component: cysI (SBO_2646).

Dissimilatory nitrate reduction, nitrate => ammonia (module M00530, complete in this genome):
Step 1: Nitrate => Nitrite. Nitrite + Acceptor + H2O <=> Nitrate + Reduced acceptor (R00798, EC 1.7.99.-). Catalysed by nitrate reductase / nitrite oxidoreductase, alpha subunit: narG (SBO_1842); nitrate reductase / nitrite oxidoreductase, beta subunit: narH (SBO_1841); nitrate reductase gamma subunit: narI (SBO_1839); nitrate reductase (cytochrome): napA (SBO_2101); nitrate reductase (cytochrome), electron transfer subunit: napB (SBO_2104). Alternatively: Nitrate + Hydroquinone <=> Nitrite + Quinone + H2O (R09497, EC 1.7.5.1). Catalysed by nitrate reductase / nitrite oxidoreductase, alpha subunit: narG; nitrate reductase / nitrite oxidoreductase, beta subunit: narH; nitrate reductase gamma subunit: narI. Alternatively: 2 Ferrocytochrome + Nitrate <=> 2 Ferricytochrome + Nitrite + H2O (R03071, EC 1.9.6.1). Catalysed by nitrate reductase (cytochrome): napA.
Step 2: Nitrite <=> Ammonia. Ammonia + 3 NAD+ + 2 H2O <=> Nitrite + 3 NADH + 3 H+ (R00787, EC 1.7.1.15). Catalysed by nitrite reductase (NADH) large subunit: nirB (SBO_3347); nitrite reductase (NADH) small subunit: nirD (SBO_3348). Alternatively: Ammonia + 2 H2O + 6 Ferricytochrome c <=> Nitrite + 6 Ferrocytochrome c + 6 H+ (R05712, EC 1.7.2.2). Catalysed by nitrite reductase (cytochrome c-552): nrfA (SBO_4101).

Phosphate acetyltransferase-acetate kinase pathway, acetyl-CoA => acetate (module M00579, complete in this genome):
Step 1: Acetyl-CoA <=> Acetyl phosphate. Acetyl-CoA + Orthophosphate <=> CoA + Acetyl phosphate (R00230, EC 2.3.1.8). Catalysed by phosphate acetyltransferase: pta (SBO_2332).
Step 2: Acetyl phosphate <=> Acetate. ATP + Acetate <=> ADP + Acetyl phosphate (R00315, EC 2.7.2.1). Catalysed by acetate kinase: ackA (SBO_2331).

CAM (Crassulacean acid metabolism), dark (module M00168, complete in this genome):
Step 1: Phosphoenolpyruvate + CO2 <=> Oxaloacetate. Orthophosphate + Oxaloacetate <=> H2O + Phosphoenolpyruvate + CO2 (R00345, EC 4.1.1.31). Catalysed by phosphoenolpyruvate carboxylase: ppc (SBO_3975).
Step 2: Oxaloacetate <=> (S)-Malate. (S)-Malate + NAD+ <=> Oxaloacetate + NADH + H+ (R00342, EC 1.1.1.37). Catalysed by malate dehydrogenase: mdh (SBO_3153).

Reductive citrate cycle (Arnon-Buchanan cycle) (module M00173, partly present):
Step 1: Acetyl-CoA <=> Pyruvate. 2 Reduced ferredoxin + Acetyl-CoA + CO2 + 2 H+ <=> 2 Oxidized ferredoxin + Pyruvate + CoA (R01196, EC 1.2.7.1). Catalysed by pyruvate-ferredoxin/flavodoxin oxidoreductase: ydbK (SBO_1688). Alternatively: Pyruvate + CoA + Oxidized flavodoxin <=> Acetyl-CoA + CO2 + Reduced flavodoxin (R10866, EC 1.2.8.1). Catalysed by pyruvate-ferredoxin/flavodoxin oxidoreductase: ydbK.
Step 2: Pyruvate <=> Phosphoenolpyruvate. ATP + Pyruvate + H2O <=> AMP + Phosphoenolpyruvate + Orthophosphate (R00199, EC 2.7.9.2). Catalysed by pyruvate, water dikinase: ppsA (SBO_1427).
Step 3: Phosphoenolpyruvate <=> Oxaloacetate. Reaction R00345 (ppc), as in step 1 of module M00168.
Step 4: Oxaloacetate <=> (S)-Malate. Reaction R00342 (mdh), as in step 2 of module M00168.
Step 5: (S)-Malate <=> Fumarate. (S)-Malate <=> Fumarate + H2O (R01082, EC 4.2.1.2). Catalysed by fumarate hydratase D: SBO_1455; fumarate hydratase, class I: fumA (SBO_1524), fumB (SBO_4326); fumarate hydratase, class II: fumC (SBO_1525); fumarate hydratase E: yggD (SBO_3059).
Step 6: Fumarate <=> Succinate. Quinone + Succinate <=> Hydroquinone + Fumarate (R02164, EC 1.3.5.1). Catalysed by succinate dehydrogenase flavoprotein subunit: sdhA (SBO_0581); succinate dehydrogenase iron-sulfur subunit: sdhB (SBO_0582); succinate dehydrogenase cytochrome b subunit: sdhC (SBO_0579); succinate dehydrogenase membrane anchor subunit: sdhD (SBO_0580); succinate dehydrogenase flavoprotein subunit: frdA (SBO_4302); succinate dehydrogenase iron-sulfur subunit: frdB (SBO_4303); succinate dehydrogenase subunit C: frdC (SBO_4304); succinate dehydrogenase subunit D: frdD (SBO_4305).
Step 7: Succinate <=> Succinyl-CoA. ATP + Succinate + CoA <=> ADP + Orthophosphate + Succinyl-CoA (R00405, EC 6.2.1.5). Catalysed by succinyl-CoA synthetase alpha subunit: sucD (SBO_0587); succinyl-CoA synthetase beta subunit: sucC (SBO_0586).
Step 8: Succinyl-CoA <=> 2-Oxoglutarate. Reaction R01197. No gene is listed for this step.
Step 9: 2-Oxoglutarate <=> Isocitrate. Isocitrate + NADP+ <=> 2-Oxoglutarate + CO2 + NADPH + H+ (R00267, EC 1.1.1.42). Catalysed by isocitrate dehydrogenase: icdA (SBO_1903).
Step 10: Isocitrate <=> cis-Aconitate. Isocitrate <=> cis-Aconitate + H2O (R01900, EC 4.2.1.3). Catalysed by aconitate hydratase: ybhJ (SBO_0658); aconitate hydratase 2 / 2-methylisocitrate dehydratase: acnB (SBO_0107).
Step 11: cis-Aconitate <=> Citrate. Citrate <=> cis-Aconitate + H2O (R01325, EC 4.2.1.3). Catalysed by aconitate hydratase: ybhJ; aconitate hydratase 2 / 2-methylisocitrate dehydratase: acnB.
Step 12: Citrate <=> (3S)-Citryl-CoA. Reaction R01322. No gene is listed for this step.
Step 13: (3S)-Citryl-CoA <=> Oxaloacetate + Acetyl-CoA. Reaction R00354. No gene is listed for this step.

Reductive pentose phosphate cycle (Calvin cycle) (module M00165, partly present):
Step 1: CO2 + D-Ribulose 1,5-bisphosphate <=> 3-Phospho-D-glycerate. Reaction R00024. No gene is listed for this step.
Step 2: 3-Phospho-D-glycerate <=> 3-Phospho-D-glyceroyl phosphate. ATP + 3-Phospho-D-glycerate <=> ADP + 3-Phospho-D-glyceroyl phosphate (R01512, EC 2.7.2.3). Catalysed by phosphoglycerate kinase: pgk (SBO_3067).
Step 3: 3-Phospho-D-glyceroyl phosphate <=> D-Glyceraldehyde 3-phosphate. D-Glyceraldehyde 3-phosphate + Orthophosphate + NAD+ <=> 3-Phospho-D-glyceroyl phosphate + NADH + H+ (R01061, EC 1.2.1.12). Catalysed by glyceraldehyde 3-phosphate dehydrogenase (phosphorylating): gapA (SBO_1316), gapC (SBO_1671).
Step 4: D-Glyceraldehyde 3-phosphate <=> Glycerone phosphate (R01015, EC 5.3.1.1). Catalysed by triosephosphate isomerase (TIM): tpiA (SBO_3936).
Step 5: D-Glyceraldehyde 3-phosphate + Glycerone phosphate <=> D-Fructose 1,6-bisphosphate. D-Fructose 1,6-bisphosphate <=> Glycerone phosphate + D-Glyceraldehyde 3-phosphate (R01068, EC 4.1.2.13). Catalysed by fructose-bisphosphate aldolase, class II: fba (SBO_3068); fructose-bisphosphate aldolase, class I: SBO_0918.
Step 6: D-Fructose 1,6-bisphosphate <=> D-Fructose 6-phosphate. D-Fructose 1,6-bisphosphate + H2O <=> D-Fructose 6-phosphate + Orthophosphate (R00762, EC 3.1.3.11). Catalysed by fructose-1,6-bisphosphatase II: yggF (SBO_3058), glpX (SBO_3942); fructose-1,6-bisphosphatase I: fbp (SBO_4214).
Step 7: D-Fructose 6-phosphate + D-Glyceraldehyde 3-phosphate <=> D-Erythrose 4-phosphate + D-Xylulose 5-phosphate. Reaction R01067 (tktA), as in step 8 of module M00004.
Step 8: D-Erythrose 4-phosphate + Glycerone phosphate <=> Sedoheptulose 1,7-bisphosphate. Sedoheptulose 1,7-bisphosphate <=> Glycerone phosphate + D-Erythrose 4-phosphate (R01829, EC 4.1.2.13). Catalysed by fructose-bisphosphate aldolase, class II: fba; fructose-bisphosphate aldolase, class I: SBO_0918.
Step 9: From the product of step 7: D-Erythrose 4-phosphate + D-Fructose 6-phosphate <=> Sedoheptulose 7-phosphate + D-Glyceraldehyde 3-phosphate. Reaction R08575 (talB), as in step 7 of module M00004.
Step 10: From the product of step 8: Sedoheptulose 1,7-bisphosphate <=> Sedoheptulose 7-phosphate. Reaction R01845. No gene is listed for this step.
Step 11: Sedoheptulose 7-phosphate + D-Glyceraldehyde 3-phosphate <=> D-Ribose 5-phosphate + D-Xylulose 5-phosphate. Reaction R01641 (tktA), as in step 6 of module M00004.
Step 12: D-Ribose 5-phosphate <=> D-Ribulose 5-phosphate. Reaction R01056 (rpiA, rpiB), as in step 5 of module M00004.
Step 13: From the product of step 11: D-Xylulose 5-phosphate <=> D-Ribulose 5-phosphate. Reaction R01529 (rpe), as in step 4 of module M00004.
Step 14: D-Ribulose 5-phosphate <=> D-Ribulose 1,5-bisphosphate. Reaction R01523. No gene is listed for this step.

Methylcitrate cycle (module M00982, partly present):
Step 1: Oxaloacetate + Propanoyl-CoA <=> 2-Methylcitrate. Reaction R00931. No gene is listed for this step.
Step 2: 2-Methylcitrate <=> 2-Methyl-trans-aconitate. Reaction R11263. No gene is listed for this step.
Step 3: 2-Methyl-trans-aconitate <=> (Z)-But-2-ene-1,2,3-tricarboxylate. Reaction R11264. No gene is listed for this step.
Step 4: (Z)-But-2-ene-1,2,3-tricarboxylate <=> (2S,3R)-3-Hydroxybutane-1,2,3-tricarboxylate. (2S,3R)-3-Hydroxybutane-1,2,3-tricarboxylate <=> (Z)-But-2-ene-1,2,3-tricarboxylate + H2O (R04425, EC 4.2.1.99). Catalysed by aconitate hydratase 2 / 2-methylisocitrate dehydratase: acnB.
Step 5: (2S,3R)-3-Hydroxybutane-1,2,3-tricarboxylate <=> Succinate. Reaction R00409. No gene is listed for this step.
Step 6: Succinate <=> Fumarate. Reaction R02164 (sdhA, sdhB, sdhC, sdhD, frdA, frdB, frdC, frdD), as in step 6 of module M00173.
Step 7: Fumarate <=> (S)-Malate. Reaction R01082 (SBO_1455, fumA, fumB, fumC, yggD), as in step 5 of module M00173.
Step 8: (S)-Malate <=> Oxaloacetate. Reaction R00342 (mdh), as in step 2 of module M00168. Alternatively: (S)-Malate + Quinone <=> Oxaloacetate + Hydroquinone (R00361, EC 1.1.5.4). Catalysed by malate dehydrogenase (quinone): yojH (SBO_2097).

Galacturonate degradation, bacteria, galacturonate => pyruvate + glyceraldehyde-3P (module M00631, partly present):
Step 1: D-Galacturonate <=> D-Tagaturonate (R01983, EC 5.3.1.12). Catalysed by glucuronate isomerase: uxaC (SBO_2953).
Step 2: D-Tagaturonate <=> D-Altronate. Reaction R02555. No gene is listed for this step.
Step 3: D-Altronate <=> 2-Dehydro-3-deoxy-D-gluconate. Reaction R01540. No gene is listed for this step.
Step 4: 2-Dehydro-3-deoxy-D-gluconate <=> 2-Dehydro-3-deoxy-6-phospho-D-gluconate. ATP + 2-Dehydro-3-deoxy-D-gluconate <=> ADP + 2-Dehydro-3-deoxy-6-phospho-D-gluconate (R01541, EC 2.7.1.45). Catalysed by 2-dehydro-3-deoxygluconokinase: kdgK (SBO_3525).
Step 5: 2-Dehydro-3-deoxy-6-phospho-D-gluconate <=> Pyruvate + D-Glyceraldehyde 3-phosphate. Reaction R05605 (eda), as in step 4 of module M00008.

Further reactions:
* Acetyl-CoA <=> Malonyl-CoA. ATP + Acetyl-CoA + HCO3- <=> ADP + Orthophosphate + Malonyl-CoA (R00742, EC 6.4.1.2). Catalysed by acetyl-CoA carboxylase, biotin carboxylase subunit: accC (SBO_3132); acetyl-CoA carboxylase carboxyl transferase subunit alpha: accA (SBO_0173); acetyl-CoA carboxylase carboxyl transferase subunit beta: accD (SBO_2353); acetyl-CoA carboxylase biotin carboxyl carrier protein: accB (SBO_3133).
* 3-Hydroxypropionyl-CoA <=> Propenoyl-CoA. 3-Hydroxypropionyl-CoA <=> Propenoyl-CoA + H2O (R03045, EC 4.2.1.17). Catalysed by 3-hydroxyacyl-CoA dehydrogenase / enoyl-CoA hydratase / 3-hydroxybutyryl-CoA epimerase: SBO_2379.
* Propenoyl-CoA <=> Propanoyl-CoA. Propanoyl-CoA + NADP+ <=> Propenoyl-CoA + NADPH + H+ (R00919, EC 1.3.1.-). Catalysed by acrylyl-CoA reductase (NADPH): yhdH (SBO_3135).
* Crotonoyl-CoA <=> (S)-3-Hydroxybutanoyl-CoA. (S)-3-Hydroxybutanoyl-CoA <=> Crotonoyl-CoA + H2O (R03026, EC 4.2.1.17). Catalysed by 3-hydroxyacyl-CoA dehydrogenase / enoyl-CoA hydratase / 3-hydroxybutyryl-CoA epimerase: SBO_2379.
* (S)-3-Hydroxybutanoyl-CoA <=> Acetoacetyl-CoA. (S)-3-Hydroxybutanoyl-CoA + NAD+ <=> Acetoacetyl-CoA + NADH + H+ (R01975, EC 1.1.1.35). Catalysed by 3-hydroxyacyl-CoA dehydrogenase / enoyl-CoA hydratase / 3-hydroxybutyryl-CoA epimerase: SBO_2379.
* Acetoacetyl-CoA <=> Acetyl-CoA. 2 Acetyl-CoA <=> CoA + Acetoacetyl-CoA (R00238, EC 2.3.1.16, 2.3.1.9). Catalysed by acetyl-CoA C-acetyltransferase: yqeF (SBO_2736); acetyl-CoA acyltransferase: SBO_2380, fadA (SBO_3857).
* Acetaldehyde <=> Acetyl-CoA. Acetaldehyde + CoA + NAD+ <=> Acetyl-CoA + NADH + H+ (R00228, EC 1.2.1.10). Catalysed by aldehyde dehydrogenase: eutE (SBO_2470); acetaldehyde dehydrogenase / alcohol dehydrogenase: adhE (SBO_1828).
* Oxaloacetate + Acetyl-CoA <=> Citrate. Citrate + CoA <=> Acetyl-CoA + H2O + Oxaloacetate (R00351, EC 2.3.3.1). Catalysed by citrate synthase: gltA (SBO_0578).
* Isocitrate <=> Oxalosuccinate. Isocitrate + NADP+ <=> Oxalosuccinate + NADPH + H+ (R01899, EC 1.1.1.42). Catalysed by isocitrate dehydrogenase: icdA.
* Oxalosuccinate <=> 2-Oxoglutarate. Oxalosuccinate <=> 2-Oxoglutarate + CO2 (R00268, EC 1.1.1.42). Catalysed by isocitrate dehydrogenase: icdA.
* 2-Oxoglutarate <=> L-Glutamate. L-Glutamate + NADP+ + H2O <=> 2-Oxoglutarate + Ammonia + NADPH + H+ (R00248, EC 1.4.1.13, 1.4.1.4). Catalysed by glutamate dehydrogenase (NADP+): gdhA (SBO_1328); glutamate synthase (NADPH) large chain: gltB (SBO_3170); glutamate synthase (NADPH) small chain: gltD (SBO_3169).
* Glutarate + 2-Oxoglutarate <=> (S)-2-Hydroxyglutarate + Succinate. Glutarate + 2-Oxoglutarate + Oxygen <=> (S)-2-Hydroxyglutarate + Succinate + CO2 (R12216, EC 1.14.11.64). Catalysed by glutarate dioxygenase: SBO_2860.
* (S)-2-Hydroxyglutarate <=> 2-Oxoglutarate. (S)-2-Hydroxyglutarate + Quinone <=> 2-Oxoglutarate + Hydroquinone (R12217, EC 1.1.5.13). Catalysed by (S)-2-hydroxyglutarate dehydrogenase: ygaF (SBO_2859).
* L-Lysine <=> D-Lysine (R00460, EC 5.1.1.10). Catalysed by amino-acid racemase: ygeA (SBO_2732).
* 2-Oxoadipate <=> (R)-2-Hydroxyglutarate. 2-Oxoadipate + Oxygen <=> (R)-2-Hydroxyglutarate + CO2 (R13011, EC 1.13.11.93). Catalysed by 2-oxoadipate dioxygenase/decarboxylase: SBO_1664.
* (R)-2-Hydroxyglutarate <=> 2-Oxoglutarate (R13036, EC 1.1.-.-). Catalysed by (R)-2-hydroxyglutarate dehydrogenase: ydiJ (SBO_1443).
* Glycine <=> L-Serine. 5,10-Methylenetetrahydrofolate + Glycine + H2O <=> Tetrahydrofolate + L-Serine (R00945, EC 2.1.2.1). Catalysed by glycine hydroxymethyltransferase: glyA (SBO_2579).
* Hydroxypyruvate <=> D-Glycerate. D-Glycerate + NAD+ <=> Hydroxypyruvate + NADH + H+ (R01388, EC 1.1.1.81). Catalysed by glyoxylate/hydroxypyruvate/2-ketogluconate reductase: yiaE (SBO_3555); glyoxylate/hydroxypyruvate reductase: ycdW (SBO_2035).
* D-Glycerate <=> 2-Phospho-D-glycerate. D-Glycerate + ATP <=> 2-Phospho-D-glycerate + ADP (R08572, EC 2.7.1.165). Catalysed by glycerate 2-kinase: yhaD (SBO_2989).
* 2-Phospho-D-glycerate <=> Phosphoenolpyruvate. 2-Phospho-D-glycerate <=> Phosphoenolpyruvate + H2O (R00658, EC 4.2.1.11). Catalysed by enolase 1/2/3: eno (SBO_2660).
* trans-Cinnamate <=> cis-3-(3-Carboxyethenyl)-3,5-cyclohexadiene-1,2-diol. trans-Cinnamate + Oxygen + NADH + H+ <=> cis-3-(3-Carboxyethenyl)-3,5-cyclohexadiene-1,2-diol + NAD+ (R06783, EC 1.14.12.19). Catalysed by 3-phenylpropionate/trans-cinnamate dioxygenase subunit alpha: hcaA1 (SBO_2562); 3-phenylpropionate/trans-cinnamate dioxygenase subunit beta: hcaA2 (SBO_2563); 3-phenylpropionate/trans-cinnamate dioxygenase ferredoxin component: hcaC (SBO_2564).
* cis-3-(3-Carboxyethenyl)-3,5-cyclohexadiene-1,2-diol <=> trans-2,3-Dihydroxycinnamate. cis-3-(3-Carboxyethenyl)-3,5-cyclohexadiene-1,2-diol + NAD+ <=> trans-2,3-Dihydroxycinnamate + NADH + H+ (R06785, EC 1.3.1.87). Catalysed by 2,3-dihydroxy-2,3-dihydrophenylpropionate dehydrogenase: hcaB (SBO_2565).
* 5-Carboxy-2-pentenoyl-CoA <=> (3S)-3-Hydroxyadipyl-CoA. 5-Carboxy-2-pentenoyl-CoA + H2O <=> (3S)-3-Hydroxyadipyl-CoA (R06942, EC 4.2.1.17). Catalysed by 3-hydroxyacyl-CoA dehydrogenase / enoyl-CoA hydratase / 3-hydroxybutyryl-CoA epimerase: SBO_2379.
* (3S)-3-Hydroxyadipyl-CoA <=> 3-Oxoadipyl-CoA. (3S)-3-Hydroxyadipyl-CoA + NAD+ <=> 3-Oxoadipyl-CoA + NADH + H+ (R06941, EC 1.1.1.35). Catalysed by 3-hydroxyacyl-CoA dehydrogenase / enoyl-CoA hydratase / 3-hydroxybutyryl-CoA epimerase: SBO_2379.
* 3-Oxoadipyl-CoA <=> Succinyl-CoA. Succinyl-CoA + Acetyl-CoA <=> CoA + 3-Oxoadipyl-CoA (R00829, EC 2.3.1.16). Catalysed by acetyl-CoA acyltransferase: SBO_2380, fadA.
* 10-Formyltetrahydrofolate <=> 5,10-Methenyltetrahydrofolate. 5,10-Methenyltetrahydrofolate + H2O <=> 10-Formyltetrahydrofolate + H+ (R01655, EC 3.5.4.9). Catalysed by methylenetetrahydrofolate dehydrogenase (NADP+) / methenyltetrahydrofolate cyclohydrolase: folD (SBO_0414).
* 5,10-Methenyltetrahydrofolate <=> 5,10-Methylenetetrahydrofolate. 5,10-Methylenetetrahydrofolate + NADP+ <=> 5,10-Methenyltetrahydrofolate + NADPH (R01220, EC 1.5.1.5). Catalysed by methylenetetrahydrofolate dehydrogenase (NADP+) / methenyltetrahydrofolate cyclohydrolase: folD.
* 5,10-Methylenetetrahydrofolate <=> 5-Methyltetrahydrofolate. 5-Methyltetrahydrofolate + NAD+ <=> 5,10-Methylenetetrahydrofolate + NADH + H+ (R07168, EC 1.5.1.54). Catalysed by methylenetetrahydrofolate reductase (NADH): metF (SBO_3961).
* Cadaverine <=> 5-Aminopentanal. Cadaverine + 2-Oxoglutarate <=> 5-Aminopentanal + L-Glutamate (R12214, EC 2.6.1.82). Catalysed by putrescine aminotransferase: ygjG (SBO_2932).
* (2R)-3-Sulfolactate <=> 3-Sulfopyruvate. (2R)-3-Sulfolactate + NAD+ <=> 3-Sulfopyruvate + NADH + H+ (R07136, EC 1.1.1.37). Catalysed by malate dehydrogenase: mdh.
* L-Aspartate <=> 4-Phospho-L-aspartate. ATP + L-Aspartate <=> ADP + 4-Phospho-L-aspartate (R00480, EC 2.7.2.4). Catalysed by aspartate kinase: lysC (SBO_4052); bifunctional aspartokinase / homoserine dehydrogenase 1: thrA (SBO_0001); bifunctional aspartokinase / homoserine dehydrogenase 2: metL (SBO_3960).
* 4-Phospho-L-aspartate <=> L-Aspartate 4-semialdehyde. L-Aspartate 4-semialdehyde + Orthophosphate + NADP+ <=> 4-Phospho-L-aspartate + NADPH + H+ (R02291, EC 1.2.1.11). Catalysed by aspartate-semialdehyde dehydrogenase: asd (SBO_3431).
* D-Fructose 6-phosphate <=> D-Fructose 1,6-bisphosphate. ATP + D-Fructose 6-phosphate <=> ADP + D-Fructose 1,6-bisphosphate (R00756, EC 2.7.1.11). Catalysed by 6-phosphofructokinase 1: pfkA (SBO_3933); 6-phosphofructokinase 2: pfkB (SBO_1367).
* Oxaloacetate <=> Phosphoenolpyruvate. ATP + Oxaloacetate <=> ADP + Phosphoenolpyruvate + CO2 (R00341, EC 4.1.1.49). Catalysed by phosphoenolpyruvate carboxykinase (ATP): pckA (SBO_3390).
* (S)-Malate <=> Pyruvate + CO2. (S)-Malate + NADP+ <=> Pyruvate + CO2 + NADPH + H+ (R00216, EC 1.1.1.40). Catalysed by malate dehydrogenase (oxaloacetate-decarboxylating)(NADP+): SBO_2478.
* Acetaldehyde <=> Acetate. Acetaldehyde + NADP+ + H2O <=> Acetate + NADPH + H+ (R00711, EC 1.2.1.-). Catalysed by aldehyde dehydrogenase: aldB (SBO_3588).
* Glycolaldehyde <=> Glycolate. Glycolaldehyde + NAD+ + H2O <=> Glycolate + NADH + H+ (R01333, EC 1.2.1.21). Catalysed by lactaldehyde dehydrogenase / glycolaldehyde dehydrogenase: aldA (SBO_1672).
* Glycolate <=> Glyoxylate. Glycolate + NADP+ <=> Glyoxylate + NADPH + H+ (R00465, EC 1.1.1.79). Catalysed by glyoxylate/hydroxypyruvate/2-ketogluconate reductase: yiaE; glyoxylate/hydroxypyruvate reductase: ycdW.
* (S)-Malate <=> Glyoxylate. (S)-Malate + CoA <=> Acetyl-CoA + H2O + Glyoxylate (R00472, EC 2.3.3.9). Catalysed by malate synthase: aceB (SBO_4034).
* Pyruvate <=> Phosphoenolpyruvate. ATP + Pyruvate <=> ADP + Phosphoenolpyruvate (R00200, EC 2.7.1.40). Catalysed by pyruvate kinase: pykA (SBO_1162), pykF (SBO_1454).
* Pyruvate <=> Acetyl-CoA. Pyruvate + CoA + NAD+ <=> Acetyl-CoA + CO2 + NADH + H+ (R00209, EC 1.2.1.104). Catalysed by pyruvate dehydrogenase E1 component: aceE (SBO_0103); dihydrolipoyl dehydrogenase: lpdA (SBO_0105); pyruvate dehydrogenase E2 component (dihydrolipoyllysine-residue acetyltransferase): aceF (SBO_0104).
* Pyruvate <=> Acetyl-CoA. Acetyl-CoA + Formate <=> CoA + Pyruvate (R00212, EC 2.3.1.54). Catalysed by formate C-acetyltransferase: pflB (SBO_2189), tdcE (SBO_2979).
* Pyruvate + Succinate semialdehyde <=> 2,4-Dihydroxyhept-2-enedioate. Succinate semialdehyde + Pyruvate <=> 2,4-Dihydroxyhept-2-enedioate (R01647, EC 4.1.2.52). Catalysed by 4-hydroxy-2-oxoheptanedioate aldolase: hpaI (SBO_4407).
* Succinate semialdehyde <=> Succinate. Succinate semialdehyde + NAD+ + H2O <=> Succinate + NADH + H+ (R00713, EC 1.2.1.16, 1.2.1.24). Catalysed by succinate-semialdehyde dehydrogenase: SBO_1643.
* Succinate semialdehyde <=> Succinate. Succinate semialdehyde + NADP+ + H2O <=> Succinate + NADPH + H+ (R00714, EC 1.2.1.16). Catalysed by succinate-semialdehyde dehydrogenase: SBO_1643.
* L-Glutamate <=> L-Glutamine. 2 L-Glutamate + NADP+ <=> L-Glutamine + 2-Oxoglutarate + NADPH + H+ (R00114, EC 1.4.1.13). Catalysed by glutamate synthase (NADPH) large chain: gltB; glutamate synthase (NADPH) small chain: gltD.
